Fructose and Mannose Metabolism in an organism or community that the file does not name
Subsystem of pichia (ISCB-Academy/ISCB-Academy-Tutorial-Community-Modelling), a genome-scale metabolic model of an organism or community that the file does not name. It holds 13 reactions and 9 genes.

- ATP + beta-D-Fructose 2,6-bisphosphate <=> H+ + ADP + beta-D-Fructose 6-phosphate in the cytoplasm. 6-Phosphofructo-2-Kinase (EC 2.7.1.105), encoded by PICST_68318 or PICST_57978 or PICST_66347 or PICST_85029.
- L-Fuculose 1-phosphate <=> Dihydroxyacetone phosphate + (S)-Lactaldehyde in the cytoplasm. L-Fuculose Phosphate Aldolase (EC 4.1.2.17), encoded by PICST_32146.
- NAD+ + (S)-Lactaldehyde <=> H+ + NADH + L-Lactate in the cytoplasm. Lactaldehyde Dehydrogenase, no gene assigned.
- H+ + GTP + D-Mannose 1-phosphate => Diphosphate + GDP-D-mannose in the cytoplasm. Mannose-1-phosphate guanylyltransferase (EC 2.7.7.13), encoded by PICST_74665.
- NAD+ + D-Mannitol => H+ + NADH + D-Fructose in the cytoplasm. Mannitol dehydrogenase, no gene assigned.
- D-Mannose 1-phosphate <=> D-Mannose 6-phosphate in the cytoplasm. Phosphomannomutase (EC 5.4.2.8), encoded by PICST_77262.
- D-Mannose 6-phosphate <=> D-Fructose 6-phosphate in the cytoplasm. Mannose-6-phosphate isomerase (EC 5.3.1.8), encoded by PICST_72090.
- NAD+ + L-Rhamnose => H+ + NADH + L-Rhamnono-1,4-lactone in the cytoplasm. Rhamnose dehydrogenase, no gene assigned.
- H2O + L-Rhamnono-1,4-lactone => L-Rhamnonate in the cytoplasm. L-Rhamnono-lactonase, no gene assigned.
- L-Rhamnonate => H2O + 2-Dehydro-3-deoxy-L-rhamnonate in the cytoplasm. L-Rhamnonate dehydratase, no gene assigned.
- 2-Dehydro-3-deoxy-L-rhamnonate => Pyruvate + (S)-Lactaldehyde in the cytoplasm. L-KDR aldolase, no gene assigned.
- NAD+ + D-Sorbitol => H+ + NADH + D-Fructose in the cytoplasm. D-sorbitol dehydrogenase (D-fructose producing) (EC 1.1.1.14), encoded by PICST_40172.
- NAD+ + L-Sorbitol => H+ + NADH + L-Sorbose in the cytoplasm. L-sorbitol dehydrogenase (L-sorbose-producing) (EC 1.1.1.14), encoded by PICST_40172.

Genes: PICST_68318, PICST_57978, PICST_66347, PICST_85029, PICST_32146, PICST_74665, PICST_72090, PICST_77262, PICST_40172